NAD de novo biosynthesis IV (anaerobic) in an organism or community that the file does not name
Subsystem of GCA_000010425.1 (dienerlab/2026_strain_course), a genome-scale metabolic model of an organism or community that the file does not name. It holds 4 reactions and 2 genes.

- ATP + Nicotinamide ribonucleotide <-> PPi + NAD in the cytosol. ATP:nicotinamide-nucleotide adenylyltransferase (EC 2.7.7.18), encoded by AP009256_1_936. KEGG R00137; MetaNetX MNXR95841.
- ATP + Nicotinate ribonucleotide <-> PPi + Deamido-NAD in the cytosol. ATP:nicotinamide-nucleotide adenylyltransferase (EC 2.7.7.18), encoded by AP009256_1_936. KEGG R03005; MetaNetX MNXR101978.
- ATP + NH3 + Deamido-NAD -> PPi + 2 H+ + NAD + AMP in the cytosol. deamido-NAD+:ammonia ligase (AMP-forming) (EC 6.3.5.1), encoded by AP009256_1_1036. KEGG R00189; MetaNetX MNXR101897.
- H2O + ATP + L-Glutamine + Deamido-NAD -> PPi + 2 H+ + NAD + AMP + L-Glutamate in the cytosol. Deamido-NAD+:L-glutamine amido-ligase (AMP-forming) (EC 6.3.5.1), encoded by AP009256_1_1036. KEGG R00257; MetaNetX MNXR97678.